# Cardiolipin Biosynthesis CL(18:4(6Z,9Z,12Z,15Z)/16:1(9Z)/18:2(9Z,12Z)/18:0) (SMP0297405)

Organism: Mus musculus
Category: Metabolite Pathway / Metabolic

## Summary
Cardiolipin (CL) is an important component of the inner mitochondrial membrane where it constitutes about 20% of the total lipid composition. It is essential for the optimal function of numerous enzymes that are involved in mitochondrial energy metabolism (Wikipedia). Cardiolipin biosynthesis occurs mainly in the mitochondria, but there also exists an alternative synthesis route for CDP-diacylglycerol that takes place in the endoplasmic reticulum. This second route may supplement this pathway. All membrane-localized enzymes are coloured dark green in the image. First, dihydroxyacetone phosphate (or glycerone phosphate) from glycolysis is used by the cytosolic enzyme glycerol-3-phosphate dehydrogenase [NAD(+)] to synthesize sn-glycerol 3-phosphate. Second, the mitochondrial outer membrane enzyme glycerol-3-phosphate acyltransferase esterifies an acyl-group to the sn-1 position of sn-glycerol 3-phosphate to form 1-acyl-sn-glycerol 3-phosphate (lysophosphatidic acid or LPA). Third, the enzyme 1-acyl-sn-glycerol-3-phosphate acyltransferase converts LPA into phosphatidic acid (PA or 1,2-diacyl-sn-glycerol 3-phosphate) by esterifying an acyl-group to the sn-2 position of the glycerol backbone. PA is then transferred to the inner mitochondrial membrane to continue cardiolipin synthesis. Fourth, magnesium-dependent phosphatidate cytidylyltransferase catalyzes the conversion of PA into CDP-diacylglycerol. Fifth, CDP-diacylglycerol--glycerol-3-phosphate 3-phosphatidyltransferase synthesizes phosphatidylglycerophosphate (PGP). Sixth, phosphatidylglycerophosphatase and protein-tyrosine phosphatase dephosphorylates PGP to form phosphatidylglycerol (PG). Last, cardiolipin synthase catalyzes the synthesis of cardiolipin by transferring a phosphatidyl group from a second CDP-diacylglycerol to PG. It requires a divalent metal cation cofactor.

## Reactions among these elements
1. Dihydroxyacetone phosphate + NADH => Glycerol 3-phosphate + NAD; enzyme: Glycerol-3-phosphate dehydrogenase [NAD(+)], cytoplasmic (Gpd1)
2. Stearidonoyl-CoA + Glycerol 3-phosphate => Coenzyme A + LysoPA(18:4(6Z,9Z,12Z,15Z)/0:0); enzyme: Glycerol-3-phosphate acyltransferase (Gpam)

## Proteins
Glycerol-3-phosphate dehydrogenase [NAD(+)], cytoplasmic (Gpd1, P13707); Glycerol-3-phosphate dehydrogenase [NAD(+)], cytoplasmic (Gpd1, Q5DTS5); 1-Acyl-sn-glycerol-3-phosphate acyltransferase epsilon (Agpat5, Q9D1E8); 1-acyl-sn-glycerol-3-phosphate acyltransferase epsilon (Agpat5, Q8CGN6); Phosphatidate cytidylyltransferase 2 (Cds2, Q99L43); Phosphatidate cytidylyltransferase 2 (Cds2, Q6NSU1); CDP-diacylglycerol--glycerol-3-phosphate 3-phosphatidyltransferase, mitochondrial (Pgs1, Q8BHF7); CDP-diacylglycerol--glycerol-3-phosphate 3-phosphatidyltransferase, mitochondrial (Pgs1, Q8R4R7); Phosphatidylglycerophosphatase and protein-tyrosine phosphatase 1 (Ptpmt1, Q66GT5); Phosphatidylglycerophosphatase and protein-tyrosine phosphatase 1 (Ptpmt1, Q9D622); Glycerol-3-phosphate acyltransferase; Cardiolipin synthase

## Genes in the diagram
Gpam, Crls1

## Metabolites
CDP-DG(18:2(9Z,12Z)/18:0); Coenzyme A; Cytidine monophosphate; Cytidine triphosphate; Dihydroxyacetone phosphate; Glycerol 3-phosphate; Hydrogen Ion; LysoPA(18:4(6Z,9Z,12Z,15Z)/0:0); NAD; NADH; PA(18:4(6Z,9Z,12Z,15Z)/16:1(9Z)); Palmitoleyl-CoA; PG(16:0/16:0); Phosphate; Pyrophosphate; Stearidonoyl-CoA; Water

## References
PMID 3027100, PMID 3755721, PMID 3015943, PMID 1721057, PMID 16682971, PMID 16141072